Folate biosynthesis in Methylocystis bryophila
Subsystem of mbry_add_from_modelseed_4 (xinlia/BuildGEM), a genome-scale metabolic model of Methylocystis bryophila. It holds 20 reactions.
The model file names no subsystems; reactions are grouped by the subsystem or pathway that their identifiers have in BiGG, VMH, KEGG or MetaCyc, so a group may be only a fragment of its pathway.

- L-Glutamine + Chorismate → ADC + L-Glutamate in the cytosol. chorismate:L-glutamine aminotransferase (EC 2.6.1.85), no gene assigned.
- ATP + L-Glutamate ⇌ THF-L-glutamate + ADP + Phosphate in the cytosol. Tetrahydrofolyl-[Glu](n):L-glutamate gamma-ligase (ADP-forming) (EC 6.3.2.17), no gene assigned.
- ATP + L-Glutamate + Tetrahydrofolate ⇌ ADP + Phosphate + H+ + THF-L-glutamate in the cytosol. Tetrahydrofolate:L-glutamate gamma-ligase (ADP-forming) (EC 6.3.2.17), no gene assigned.
- Dihydropteroate + ATP + L-Glutamate → ADP + Phosphate + H+ + Dihydrofolate in the cytosol. 7,8-dihydropteroate:L-glutamate ligase (ADP-forming) (EC 6.3.2.12, 6.3.2.17), no gene assigned.
- ATP + L-Glutamate + H4MPT → tetrahydrosarcinapterin + ADP + Phosphate + H+ in the cytosol. tetrahydromethanopterin:alpha-L-glutamate ligase (ADP-forming) (EC 6.3.2.33), no gene assigned.
- ADC → ABEE + Pyruvate + H+ in the cytosol. 4-amino-4-deoxychorismate pyruvate-lyase (EC 4.1.3.38), no gene assigned.
- 2-Amino-4-hydroxy-6-hydroxymethyl-7-8-dihydropteridinediphosphate + ABEE → PPi + Dihydropteroate in the cytosol. 2-amino-4-hydroxy-6-hydroxymethyl-7,8-dihydropteridine-diphosphate:4-aminobenzoate 2-amino-4-hydroxydihydropteridine-6-methenyltransferase (EC 2.5.1.15), no gene assigned.
- 6-hydroxymethyl dihydropterin + ABEE → H2O + Dihydropteroate in the cytosol. 2-amino-4-hydroxy-6-hydroxymethyl-7,8-dihydropteridine:4-aminobenzoate 2-amino-4-hydroxydihydropteridine-6-methenyltransferase (EC 2.5.1.15), no gene assigned.
- ATP + 6-hydroxymethyl dihydropterin → AMP + 2 H+ + 2-Amino-4-hydroxy-6-hydroxymethyl-7-8-dihydropteridinediphosphate in the cytosol. ATP:2-amino-4-hydroxy-6-hydroxymethyl-7,8-dihydropteridine 6'-pyrophosphotransferase (EC 2.7.6.3), no gene assigned.
- 7,8-Dihydroneopterin 3'-triphosphate + H2O → 2,5-Diamino-6-(5'-triphosphoryl-3',4'-trihydroxy-2'-oxopentyl)- amino-4-oxopyrimidine in the cytosol. 2-Amino-4-hydroxy-6-(erythro-1,2,3-trihydroxypropyl) dihydropteridine triphosphate hydrolase (EC 3.5.4.16), no gene assigned.
- 7,8-Dihydroneopterin 3'-triphosphate → 6-Pyruvoyltetrahydropterin + Triphosphate in the cytosol. 2-amino-4-hydroxy-6-(erythro-1,2,3-trihydroxypropyl) dihydropteridine triphosphate lyase (EC 4.2.3.12), no gene assigned.
- H2O + GTP → 8-amino-2,12,12-trihydroxy-4,4a,5a,6,9,10,11,11a,12,12a-decahydro-[1,3,2]dioxaphosphinino[4',5':5,6]pyrano[3,2-g]pteridine 2-oxide + PPi + H+ in the cytosol. GTP 8,9-lyase (cyclic pyranopterin monophosphate-forming) (EC 4.1.99.18), no gene assigned.
- 2 S-donor + 8-amino-2,12,12-trihydroxy-4,4a,5a,6,9,10,11,11a,12,12a-decahydro-[1,3,2]dioxaphosphinino[4',5':5,6]pyrano[3,2-g]pteridine 2-oxide → Molybdopterin + 2 H+ in the cytosol. R09395, no gene assigned.
- H2O + 7,8-Dihydroneopterin 3'-triphosphate → 2-amino-4-oxo-3,4,5,6,7,8-hexahydropteridine-6-carboxylate + H+ + Acetaldehyde + Triphosphate in the cytosol. 7,8-dihydroneopterin 3'-triphosphate acetaldehyde-lyase (6-carboxy-5,6,7,8-tetrahydropterin and triphosphate-forming) (EC 4.1.2.50), no gene assigned.
- H+ + 2-amino-4-oxo-3,4,5,6,7,8-hexahydropteridine-6-carboxylate → 2-amino-4-oxo-4,7-dihydro-3H-pyrrolo[2,3-d]pyrimidine-5-carboxylate + NH3 in the cytosol. 6-carboxy-5,6,7,8-tetrahydropterin ammonia-lyase (EC 4.3.99.3), no gene assigned.
- ATP + NH3 + 2-amino-4-oxo-4,7-dihydro-3H-pyrrolo[2,3-d]pyrimidine-5-carboxylate → 7-Cyano-7-deazaguanine + H2O + ADP + Phosphate + H+ in the cytosol. 7-carboxy-7-carbaguanine:ammonia ligase (ADP-forming) (EC 6.3.4.20), no gene assigned.
- Base Q + 2 NADP → 2 NADPH + 3 H+ + 7-Cyano-7-deazaguanine in the cytosol. 7-aminomethyl-7-carbaguanine:NADP+ oxidoreductase (EC 1.7.1.13), no gene assigned.
- H2O + GTP → H+ + Formamidopyrimidine nucleoside triphosphate in the cytosol. GTP 8,9-hydrolase (EC 3.5.4.16), no gene assigned.
- Formamidopyrimidine nucleoside triphosphate + H2O → Formate + H+ + 2,5-Diaminopyrimidine nucleoside triphosphate in the cytosol. formamidopyrimidine nucleoside triphosphate amidohydrolase (EC 3.5.4.16), no gene assigned.
- 2,5-Diaminopyrimidine nucleoside triphosphate → 2,5-Diamino-6-(5'-triphosphoryl-3',4'-trihydroxy-2'-oxopentyl)- amino-4-oxopyrimidine in the cytosol. 2,5-Diaminopyrimidine nucleoside triphosphate mutase (EC 3.5.4.16), no gene assigned.